CoA synthesis in Enterococcus faecium E1185
Subsystem of AGORA2 Enterococcus faecium E1185, a genome-scale metabolic model of Enterococcus faecium E1185, version 2.01. It holds 11 reactions and 12 genes.

reaction | equation | compartment | EC | gene rule | PMID
acyl-carrier protein synthase | apoprotein + CoA => acyl carrier protein + H+ + adenosine 3,5-bismonophosphate(4-) | cytosol | 2.7.8.7 | OGU_RS15750 | -
3-methyl-2-oxobutanoate hydroxymethyltransferase | 3-methyl-2-oxobutanoate + H2O + 5,10-Methylenetetrahydrofolate => 2-Dehydropantoate + 5,6,7,8-Tetrahydrofolate | cytosol | 2.1.2.11 | 1138891.3.550.peg | -
2-dehydropantoate 2-reductase | 2-Dehydropantoate + H+ + NADPH => NADP+ + (R)-Pantoate | cytosol | 1.1.1.169 | 1138891.3.163.peg or 1138891.3.2026.peg | -
pantothenate synthase | beta-alanine + ATP + (R)-Pantoate => AMP + H+ + (R)-Pantothenate + Diphosphate | cytosol | 6.3.2.1 | 1138891.3.551.peg | -
Pantothenate Kinase | ATP + (R)-Pantothenate => D-4-Phosphopantothenate + ADP + H+ | cytosol | 2.7.1.33 | 1138891.3.1803_7.peg | -
Phosphopantothenate-Cysteine Ligase | D-4-Phosphopantothenate + ATP + L-cysteine => N-((R)-4-Phosphopantothenoyl)-L-cysteine + AMP + H+ + Diphosphate | cytosol | 6.3.2.-, 6.3.2.5 | OGU_RS07290 or OGU_RS07285 | -
Phosphopantothenoylcysteine Decarboxylase | N-((R)-4-Phosphopantothenoyl)-L-cysteine + H+ => CO2 + Pantetheine 4-phosphate | cytosol | 4.1.1.36 | 1138891.3.208.peg | -
Phosphopantetheine Adenylyltransferase (Ec 2.7.7.3) | ATP + H+ + Pantetheine 4-phosphate => Dephospho-CoA + Diphosphate | cytosol | - | 1138891.3.1100_15.peg | -
Dephospho Coenzyme A Kinase | ATP + Dephospho-CoA => ADP + CoA + H+ | cytosol | 2.7.1.24 | 1138891.3.803_12.peg | -
ATP:Pantothenate 4-Phosphotransferase | ATP + pantetheine <=> ADP + H+ + Pantetheine 4-phosphate | cytosol | 2.7.1.33 | 1138891.3.1803_7.peg | -
(R)-4-Phosphopantothenate:L-Cysteine Ligase Ec:6.3.2.5 | D-4-Phosphopantothenate + CTP + L-cysteine => N-((R)-4-Phosphopantothenoyl)-L-cysteine + CMP + H+ + Diphosphate | cytosol | 6.3.2.5 | 1138891.3.209.peg | -